2702.269 (emmamglass/bacterialvaginosis_interactions): Pentose phosphate pathway
Organism: Gardnerella vaginalis
16 reactions and 21 genes.
The model file names no subsystems; reactions are grouped by the subsystem or pathway that their identifiers have in BiGG, VMH, KEGG or MetaCyc, so a group may be only a fragment of its pathway.
Gene identifiers with a prefix, such as gvg:HMPREF0421_20202, appear to be sequence matches in KEGG and can belong to other species.

1. Ribokinase, EC 2.7.1.15
   D-Ribose + ATP <=> ribose-5-phosphate + ADP + H+  (cytosol)
   Genes: gvg:HMPREF0421_20202 or mbj:KQ51_01759 or gvg:HMPREF0421_21161 or phau:PH4a_17015

2. 5-phosphoribose pyrophosphorylase, EC 2.7.6.1
   ATP + ribose-5-phosphate <=> AMP + H+ + PRPP  (cytosol)
   Genes: gvg:HMPREF0421_20861 or gvg:HMPREF0421_21160

3. 5-phosphoribose isomerase, EC 5.3.1.6
   ribose-5-phosphate <=> D-Ribulose5-phosphate  (cytosol)
   Genes: gvg:HMPREF0421_20386

4. Phosphogluconate Dehydrogenase (Decarboxylating), EC 1.1.1.351, 1.1.1.44
   6-Phospho-D-gluconate + NADP <=> D-Ribulose5-phosphate + NADPH + CO2  (cytosol)
   Genes: gvg:HMPREF0421_21329 or snu:SPNA45_01674 or gvg:HMPREF0421_20299

5. Erythrose-4-Phosphate Epimerase, EC 5.1.3.1
   D-Ribulose5-phosphate <=> D-Xylulose5-phosphate  (cytosol)
   Genes: gvg:HMPREF0421_20813

6. Transketolase, EC 2.2.1.1
   D-Xylulose5-phosphate + alpha-D-Ribose 5-phosphate <=> Glyceraldehyde3-phosphate + Sedoheptulose7-phosphate  (cytosol)
   Genes: gvg:HMPREF0421_20791

7. Transaldolase, EC 2.2.1.2
   Sedoheptulose7-phosphate + Glyceraldehyde3-phosphate <=> D-fructose-6-phosphate + D-Erythrose4-phosphate  (cytosol)
   Genes: gvg:HMPREF0421_20790

8. D-Fructose 6-phosphate:D-glyceraldehyde-3-phosphate glycolaldehyde transferase, EC 2.2.1.1
   D-Xylulose5-phosphate + D-Erythrose4-phosphate <=> 6-O-phosphonato-beta-D-fructofuranose + Glyceraldehyde3-phosphate  (cytosol)
   Genes: gvg:HMPREF0421_20791

9. D-Arabino-Hex-3-Ulose-6-Phosphate Isomerase, EC 5.3.1.27
   D-arabino-6-Phospho-hex-3-ulose <=> 6-O-phosphonato-beta-D-fructofuranose  (cytosol)
   Genes: gvg:HMPREF0421_21239

10. D-Xylulose 5-Phosphate D-Glyceraldehyde-3-Phosphate-Lyase (Adding Phosphate; Acetyl-Phosphate-Forming), EC 4.1.2.22, 4.1.2.9
   Phosphate + D-Xylulose5-phosphate => H2O + Glyceraldehyde3-phosphate + Acetylphosphate  (cytosol)
   Genes: gvg:HMPREF0421_20576

11. 6-phosphoglucose dehydrogenase, EC 1.1.1.49
   NADP + beta-D-Glucose 6-phosphate <=> 6-phospho-D-glucono-1-5-lactone + NADPH + H+  (cytosol)
   Genes: gvg:HMPREF0421_21326

12. 6-Phosphogluconolactonase, EC 3.1.1.31
   H2O + 6-phospho-D-glucono-1-5-lactone <=> H+ + 6-Phospho-D-gluconate  (cytosol)
   Genes: gvg:HMPREF0421_21328

13. Gluconokinase, EC 2.7.1.12
   GLCN + ATP <=> ADP + H+ + 6-Phospho-D-gluconate  (cytosol)
   Genes: gvg:HMPREF0421_20297

14. Phosphoglucomutase, EC 5.4.2.2, 5.4.2.7
   Ribose 1-phosphate <=> alpha-D-Ribose 5-phosphate  (cytosol)
   Genes: stur:STURON_00823 or gvg:HMPREF0421_20388 or jaz:YQ44_22100

15. 2-Deoxy-D-ribose 1-phosphate 1,5-phosphomutase, EC 5.4.2.7
   deoxyribose-1-phosphate <=> deoxyribose-5-phosphate  (cytosol)
   Genes: jaz:YQ44_22100

16. Deoxyribokinase, EC 2.7.1.15
   deoxyribose-5-phosphate + ADP + H+ <=> Thyminose + ATP  (cytosol)
   Genes: gvg:HMPREF0421_20202 or mbj:KQ51_01759 or gvg:HMPREF0421_21161 or phau:PH4a_17015